One subsystem of iCre1355_auto (pramotec/GSMN_chlamy), a genome-scale metabolic model of Chlamydomonas reinhardtii: 37 reactions and 28 genes.

- Acetyl-CoA + L-Glutamate → CoA + N-Acetyl-L-glutamate + H+ in the cytosol. amino-acid N-acetyltransferase, encoded by Cre02.g144800.t1.1.
- N2-Acetyl-L-ornithine + L-Glutamate ⇌ L-Ornithine + N-Acetyl-L-glutamate in the cytosol. glutamate N-acetyltransferase, encoded by Cre16.g694850.t1.2.
- ATP + N-Acetyl-L-glutamate → ADP + N-Acetyl-L-glutamyl 5-phosphate in the cytosol. acetylglutamate kinase, encoded by Cre01.g015000.t1.2 or Cre17.g705700.t1.2.
- N-Acetyl-L-glutamyl 5-phosphate + NADPH + H+ → N-Acetyl-L-glutamate 5-semialdehyde + Phosphate + NADP+ in the cytosol. N-acetyl-gamma-glutamyl-phosphate reductase, encoded by Cre03.g146187.t1.1.
- N-Acetyl-L-glutamate 5-semialdehyde + L-Glutamate ⇌ N2-Acetyl-L-ornithine + 2-Oxoglutarate in the cytosol. acetylornithine transaminase, encoded by Cre06.g278163.t1.1.
- N2-Acetyl-L-ornithine + H2O → Acetate + L-Ornithine in the cytosol. acetylornithine deacetylase aminoacylase, encoded by Cre02.g105500.t1.2.
- Carbamoyl phosphate + L-Ornithine ⇌ Phosphate + L-Citrulline in the cytosol. ornithine carbamoyltransferase (EC 2.1.3.3), encoded by Cre12.g489700.t1.2.
- ATP + L-Citrulline + L-Aspartate → AMP + Diphosphate + N(omega)-(L-Arginino)succinate + 2 H+ in the cytosol. argininosuccinate synthase (EC 6.3.4.5), encoded by Cre09.g416050.t1.2.
- N(omega)-(L-Arginino)succinate ⇌ Fumarate + L-Arginine in the cytosol. argininosuccinate lyase (EC 4.3.2.1), encoded by Cre01.g021251.t1.1.
- L-Arginine + H2O + H+ → L-Citrulline + Ammonium in the cytosol. arginine deiminase (EC 3.5.3.6), encoded by Cre08.g360350.t1.1 or Cre08.g360350.t2.1.
- ATP + L-Arginine + tRNA(Arg) → AMP + Diphosphate + L-Arginyl-tRNA(Arg) + H+ in the cytosol. arginine---tRNA ligase, encoded by Cre03.g143887.t1.1.
- L-Arginyl-tRNA(Arg) + H2O → L-Arginine + tRNA(Arg) in the cytosol. arginine-tRNA aminoacylhydrolase, encoded by Cre17.g747297.t1.1 or Cre02.g076600.t1.2.
- L-Arginine + O2 + NADPH → Nitric oxide + L-Citrulline + NADP+ + 2 H+ in the cytosol. nitric-oxide synthase (EC 1.14.13.39), encoded by Cre09.g400550.t1.2.
- L-Arginine + O2 + NADPH + H+ → N-(omega)-Hydroxyarginine + NADP+ + H2O in the cytosol. L-Arginine,NADPH:oxygen oxidoreductase (N-(omega)-hydroxyarginine-forming) (EC 1.14.13.39), encoded by Cre09.g400550.t1.2.
- NADPH + 2 N-(omega)-Hydroxyarginine + 2 O2 + H+ → NADP+ + 2 Nitric oxide + 2 L-Citrulline + 2 H2O in the cytosol. N-(omega)-Hydroxyarginine,NADPH:oxygen oxidoreductase (nitric-oxide-forming) (EC 1.14.13.39), encoded by Cre09.g400550.t1.2.
- 4-Aminobutanoate + L-Histidine → Homocarnosine + H2O in the cytosol. alpha-Aminobutyryl histidine hydrolase (EC 3.4.13.18, 3.4.13.20, 3.4.13.3), encoded by Cre13.g607000.t1.2.
- L-Glutamate 5-phosphate + NADPH + H+ → L-Glutamate 5-semialdehyde + Phosphate + NADP+ in the mitochondria. glutamate-5-semialdehyde dehydrogenase, mitochondria, encoded by Cre03.g146527.t1.1.
- L-Glutamate 5-semialdehyde + NAD+ + H2O ⇌ L-Glutamate + NADH + 2 H+ in the mitochondria. L-glutamate gamma-semialdehyde:NAD+ oxidoreductase, encoded by Cre12.g520350.t1.2.
- N-Acetyl-L-glutamate 5-semialdehyde + L-Glutamate ⇌ N2-Acetyl-L-ornithine + 2-Oxoglutarate in the mitochondria. acetylornithine transaminase, mitochondria, encoded by Cre06.g278163.t1.1.
- L-Ornithine + 2-Oxoglutarate → L-Glutamate 5-semialdehyde + L-Glutamate in the mitochondria. L-Ornithine:2-oxo-acid aminotransferase (EC 2.6.1.13), encoded by Cre11.g474800.t1.2.
- L-Glutamate + NAD+ + H2O → 2-Oxoglutarate + Ammonium + NADH + H+ in the mitochondria. glutamate dehydrogenase, mitochondria (EC 1.4.1.2, 1.4.1.3, 1.4.1.4), encoded by Cre05.g232150.t1.2 or Cre09.g388800.t1.2.
- L-Glutamate 5-phosphate + NADPH + H+ → L-Glutamate 5-semialdehyde + Phosphate + NADP+ in the glyoxysome. glutamate-5-semialdehyde dehydrogenase, glyoxysome (EC 1.2.1.41), encoded by Cre03.g146527.t1.1.
- L-1-Pyrroline-3-hydroxy-5-carboxylate + NADPH + 2 H+ → trans-4-Hydroxy-L-proline (protein-linked) + NADP+ in the cytosol. Trans-4-Hydroxy-L-proline:NADP+ 5-oxidoreductase, encoded by Cre03.g154550.t1.1.
- L-1-Pyrroline-3-hydroxy-5-carboxylate + NAD+ + 2 H2O → L-erythro-4-Hydroxyglutamate + NADH + H+ in the cytosol. L-1-pyrroline-3-hydroxy-5-carboxylate:NAD+ oxidoreductase, encoded by Cre12.g520350.t1.2.
- Carbamoyl phosphate + L-Ornithine ⇌ Phosphate + L-Citrulline in the chloroplast. ornithine carbamoyltransferase, chloroplast (EC 2.1.3.3), encoded by Cre12.g489700.t1.2.
- Carbamoyl phosphate + L-Ornithine ⇌ Phosphate + L-Citrulline in the mitochondria. ornithine carbamoyltransferase, mitochondrial (EC 2.1.3.3), encoded by Cre12.g489700.t1.2.
- ATP + L-Glutamate → ADP + L-Glutamate 5-phosphate in the cytosol. glutamate 5-kinase (EC 2.7.2.11), encoded by Cre17.g705850.t1.2.
- L-Glutamate 5-phosphate + NADPH + H+ → L-Glutamate 5-semialdehyde + Phosphate + NADP+ in the cytosol. glutamate-5-semialdehyde dehydrogenase, encoded by Cre03.g146527.t1.1.
- L-Glutamate 5-semialdehyde ⇌ 1-Pyrroline-5-carboxylate + H2O + H+ in the cytosol. Glutamate semialdehyde conversion, no gene assigned.
- 1-Pyrroline-5-carboxylate + NADPH + 2 H+ → L-Proline + NADP+ in the cytosol. pyrroline-5-carboxylate reductase (EC 1.5.1.2), encoded by Cre03.g154550.t1.1.
- ATP + L-Proline + tRNA(Pro) → AMP + Diphosphate + L-Prolyl-tRNA(Pro) + H+ in the cytosol. proline---tRNA ligase, encoded by Cre09.g406200.t1.2 or Cre10.g429100.t1.2.
- L-Prolyl-tRNA(Pro) + H2O → L-Proline + tRNA(Pro) in the cytosol. proline-tRNA aminoacylhydrolase, encoded by Cre17.g747297.t1.1 or Cre02.g076600.t1.2.
- L-Glutamate + NAD+ + H2O → 2-Oxoglutarate + Ammonium + NADH + H+ in the chloroplast. glutamate dehydrogenase (EC 1.4.1.2, 1.4.1.3, 1.4.1.4), no gene assigned.
- L-Glutamate + NADP+ + H2O → 2-Oxoglutarate + Ammonium + NADPH + H+ in the chloroplast. glutamate dehydrogenase [NAD(P)+] (EC 1.4.1.13, 1.4.1.3, 1.4.1.4), no gene assigned.
- L-Proline + Ubiquinone ⇌ 1-Pyrroline-5-carboxylate + Ubiquinol + H+ in the mitochondria. L-proline:quinone oxidoreductase, encoded by Cre01.g036850.t1.2 or Cre16.g648350.t1.1.
- 1-Pyrroline-5-carboxylate + NADPH + 2 H+ → L-Proline + NADP+ in the mitochondria. pyrroline-5-carboxylate reductase, mitochondria (EC 1.5.1.2), encoded by Cre03.g154550.t1.1.
- 1-Pyrroline-5-carboxylate + NAD+ + 2 H2O → L-Glutamate + NADH + H+ in the mitochondria. (S)-1-pyrroline-5-carboxylate:NAD+ oxidoreductase, encoded by Cre12.g520350.t1.2.

Subsystem: Arginine and proline metabolism